pyruvate fermentation to hexanol (engineered) in an organism or community that the file does not name
Subsystem of ecoli_k12-draft (kshitijtandon/fisabio-gapseq-workshop), a genome-scale metabolic model of an organism or community that the file does not name. It holds 37 reactions and 10 genes.

- NAD + (S)-3-Hydroxybutyryl-CoA <-> H+ + NADH + Acetoacetyl-CoA in the cytosol. (S)-3-Hydroxybutanoyl-CoA:NAD+ oxidoreductase (EC 1.1.1.35), encoded by NP_415913.1 and (NP_416843.1 or NP_418288.1). KEGG R01975; MetaNetX MNXR100541.
- 2 Acetyl-CoA <-> CoA + Acetoacetyl-CoA in the cytosol. Acetyl-CoA:acetyl-CoA C-acetyltransferase (EC 2.3.1.16, 2.3.1.9), encoded by NP_415915.1 or NP_416728.1 or NP_416844.1 or NP_417321.2 or YP_026272.1. KEGG R00238; MetaNetX MNXR95194.
- (S)-3-Hydroxybutyryl-CoA <-> H2O + Crotonyl-CoA in the cytosol. (S)-3-Hydroxybutanoyl-CoA hydro-lyase (EC 4.2.1.55), no gene assigned. KEGG R03026; MetaNetX MNXR97883.
- (R)-3-Hydroxybutanoyl-CoA <-> H2O + Crotonyl-CoA in the cytosol. (3R)-3-Hydroxybutanoyl-CoA hydro-lyase (EC 4.2.1.55), no gene assigned. KEGG R03027; MetaNetX MNXR107898.
- H2O + H+ + Crotonyl-CoA <-> 3-Hydroxybutanoyl-CoA in the cytosol. rxn03874 (EC 4.2.1.55), no gene assigned. KEGG R05595; MetaNetX MNXR109706.
- (S)-3-Hydroxydodecanoyl-CoA <-> H2O + (2E)-Dodecenoyl-CoA in the cytosol. (S)-3-Hydroxydodecanoyl-CoA hydro-lyase (EC 4.2.1.17), encoded by (NP_415911.1 or NP_415912.1) and (NP_416843.1 or NP_418288.1). KEGG R04170; MetaNetX MNXR97890.
- NAD + (S)-3-Hydroxyhexadecanoyl-CoA <-> H+ + NADH + 3-Oxopalmitoyl-CoA in the cytosol. (S)-3-Hydroxyhexadecanoyl-CoA:NAD+ oxidoreductase (EC 1.1.1.35), encoded by NP_415913.1 and (NP_416843.1 or NP_418288.1). KEGG R04737; MetaNetX MNXR100548.
- (S)-3-Hydroxyhexadecanoyl-CoA <-> H2O + (2E)-Hexadecenoyl-CoA in the cytosol. (S)-3-Hydroxyhexadecanoyl-CoA hydro-lyase (EC 4.2.1.17), encoded by (NP_415911.1 or NP_415912.1) and (NP_416843.1 or NP_418288.1). KEGG R04738; MetaNetX MNXR97892.
- NAD + (S)-3-Hydroxydodecanoyl-CoA <-> H+ + NADH + 3-Oxododecanoyl-CoA in the cytosol. (S)-3-Hydroxydodecanoyl-CoA:NAD+ oxidoreductase (EC 1.1.1.35), encoded by NP_415913.1 and (NP_416843.1 or NP_418288.1). KEGG R04741; MetaNetX MNXR100546.
- NAD + (S)-Hydroxydecanoyl-CoA <-> H+ + NADH + 3-Oxodecanoyl-CoA in the cytosol. (S)-Hydroxydecanoyl-CoA:NAD+ oxidoreductase (EC 1.1.1.35), encoded by NP_415913.1 and (NP_416843.1 or NP_418288.1). KEGG R04743; MetaNetX MNXR100545.
- (S)-Hydroxydecanoyl-CoA <-> H2O + (2E)-Decenoyl-CoA in the cytosol. (S)-Hydroxydecanoyl-CoA hydro-lyase (EC 4.2.1.17), encoded by (NP_415911.1 or NP_415912.1) and (NP_416843.1 or NP_418288.1). KEGG R04744; MetaNetX MNXR97889.
- NAD + (S)-Hydroxyoctanoyl-CoA <-> H+ + NADH + 3-Oxooctanoyl-CoA in the cytosol. (S)-Hydroxyoctanoyl-CoA:NAD+ oxidoreductase (EC 1.1.1.35), encoded by NP_415913.1 and (NP_416843.1 or NP_418288.1). KEGG R04745; MetaNetX MNXR100544.
- (S)-Hydroxyoctanoyl-CoA <-> H2O + (2E)-Octenoyl-CoA in the cytosol. (S)-Hydroxyoctanoyl-CoA hydro-lyase (EC 4.2.1.17), encoded by (NP_415911.1 or NP_415912.1) and (NP_416843.1 or NP_418288.1). KEGG R04746; MetaNetX MNXR97888.
- NAD + (S)-Hydroxyhexanoyl-CoA <-> H+ + NADH + 3-Oxohexanoyl-CoA in the cytosol. (S)-Hydroxyhexanoyl-CoA:NAD+ oxidoreductase (EC 1.1.1.35), encoded by NP_415913.1 and (NP_416843.1 or NP_418288.1). KEGG R04748; MetaNetX MNXR100543.
- Acetyl-CoA + Butyryl-CoA <-> CoA + 3-Oxohexanoyl-CoA in the cytosol. butanoyl-CoA:acetyl-CoA C-butanoyltransferase (EC 2.3.1.16, 2.3.1.9), encoded by NP_415915.1 or NP_416728.1 or NP_416844.1 or NP_417321.2 or YP_026272.1. KEGG R01177; MetaNetX MNXR95196.
- (S)-Hydroxyhexanoyl-CoA <-> H2O + (2E)-Hexenoyl-CoA in the cytosol. (S)-Hydroxyhexanoyl-CoA hydro-lyase (EC 4.2.1.17), encoded by (NP_415911.1 or NP_415912.1) and (NP_416843.1 or NP_418288.1). KEGG R04749; MetaNetX MNXR97886.
- NAD + 3alpha,7alpha,24-Trihydroxy-5beta-cholestanoyl-CoA <-> H+ + NADH + 3alpha,7alpha-Dihydroxy-5beta-24-oxocholestanoyl-CoA in the cytosol. 3alpha,7alpha,24-trihydroxy-5beta-cholestanoyl-CoA:NAD+ oxidoreductase (EC 1.1.1.35), encoded by NP_415913.1 and (NP_416843.1 or NP_418288.1). KEGG R04810; MetaNetX MNXR109134.
- NAD + 3alpha,7alpha,12alpha,24-Tetrahydroxy-5beta-cholestanoyl-CoA <-> H+ + NADH + 3alpha,7alpha,12alpha-Trihydroxy-5beta-24-oxocholestanoyl-CoA in the cytosol. 3alpha,7alpha,12alpha,24-tetrahydroxy-5beta-cholestanoyl-CoA:NAD+ oxidoreductase (EC 1.1.1.35), encoded by NP_415913.1 and (NP_416843.1 or NP_418288.1). KEGG R04812; MetaNetX MNXR109136.
- NAD + (24R,25R)-3alpha,7alpha,12alpha,24-Tetrahydroxy-5beta-cholestan-26- oyl-CoA <-> H+ + NADH + 3alpha,7alpha,12alpha-Trihydroxy-5beta-24-oxocholestanoyl-CoA in the cytosol. 3alpha,7alpha,12alpha,24-tetrahydroxy-5beta-cholestanoyl-CoA:NAD+ oxidoreductase (EC 1.1.1.35), encoded by NP_415913.1 and (NP_416843.1 or NP_418288.1).
- NAD + (Hydroxymethylphenyl)succinyl-CoA <-> H+ + NADH + Benzoylsuccinyl-CoA in the cytosol. (3S)-3-Hydroxyacyl-CoA:NAD+ oxidoreductase (EC 1.1.1.35), encoded by NP_415913.1 and (NP_416843.1 or NP_418288.1). KEGG R05575; MetaNetX MNXR109693.
- H+ + NADH + 3-Oxoadipyl-CoA -> NAD + (3S)-3-Hydroxyadipyl-CoA in the cytosol. (S)-3-hydroxyacyl-CoA:NAD+ oxidoreductase (EC 1.1.1.35), encoded by NP_415913.1 and (NP_416843.1 or NP_418288.1). KEGG R06941; MetaNetX MNXR100555.
- NAD + (S)-3-Hydroxyacyl-CoA <-> H+ + NADH + 3-Oxoacyl-CoA in the cytosol. (3S)-3-Hydroxyacyl-CoA:NAD+ oxidoreductase (EC 1.1.1.35), encoded by NP_415913.1 and (NP_416843.1 or NP_418288.1). KEGG R01778; MetaNetX MNXR100551.
- (S)-3-Hydroxyacyl-CoA <-> H2O + trans-2-Enoyl-CoA in the cytosol. (3S)-3-Hydroxyacyl-CoA hydro-lyase (EC 4.2.1.17), encoded by (NP_415911.1 or NP_415912.1) and (NP_416843.1 or NP_418288.1). KEGG R02685; MetaNetX MNXR107667.
- H+ + NADH + 3-Oxotetradecanoyl-CoA -> NAD + (S)-3-Hydroxytetradecanoyl-CoA in the cytosol. (S)-3-Hydroxytetradecanoyl-CoA:NAD+ oxidoreductase (EC 1.1.1.35), encoded by NP_415913.1 and (NP_416843.1 or NP_418288.1). KEGG R04739; MetaNetX MNXR100547.
- (S)-3-Hydroxytetradecanoyl-CoA <-> H2O + (2E)-Tetradecenoyl-CoA in the cytosol. (S)-3-Hydroxytetradecanoyl-CoA hydro-lyase (EC 4.2.1.17), encoded by (NP_415911.1 or NP_415912.1) and (NP_416843.1 or NP_418288.1). KEGG R04740; MetaNetX MNXR97891.
- 3-Hydroxy-OPC8-CoA <-> H2O + trans-2-Enoyl-OPC8-CoA in the cytosol. rxn07679 (EC 4.2.1.17), encoded by (NP_415911.1 or NP_415912.1) and (NP_416843.1 or NP_418288.1). KEGG R07889; MetaNetX MNXR111472.
- NAD + 3-Hydroxy-OPC8-CoA <-> H+ + NADH + 3-Oxo-OPC8-CoA in the cytosol. rxn07680 (EC 1.1.1.35), encoded by NP_415913.1 and (NP_416843.1 or NP_418288.1). KEGG R07890; MetaNetX MNXR111473.
- 3-Hydroxy-OPC6-CoA <-> H2O + trans-2-Enoyl-OPC6-CoA in the cytosol. rxn07683 (EC 4.2.1.17), encoded by (NP_415911.1 or NP_415912.1) and (NP_416843.1 or NP_418288.1). KEGG R07893; MetaNetX MNXR111476.
- NAD + 3-Hydroxy-OPC6-CoA <-> H+ + NADH + 3-Oxo-OPC6-CoA in the cytosol. rxn07684 (EC 1.1.1.35), encoded by NP_415913.1 and (NP_416843.1 or NP_418288.1). KEGG R07894; MetaNetX MNXR111477.
- 3-Hydroxy-OPC4-CoA <-> H2O + trans-2-Enoyl-OPC4-CoA in the cytosol. rxn07687 (EC 4.2.1.17), encoded by (NP_415911.1 or NP_415912.1) and (NP_416843.1 or NP_418288.1). KEGG R07897; MetaNetX MNXR111480.
- NAD + 3-Hydroxy-OPC4-CoA <-> H+ + NADH + 3-Oxo-OPC4-CoA in the cytosol. rxn07688 (EC 1.1.1.35), encoded by NP_415913.1 and (NP_416843.1 or NP_418288.1). KEGG R07898; MetaNetX MNXR111481.
- NAD + 3-Hydroxy-5-methylhex-4-enoyl-CoA <-> H+ + NADH + 5-Methyl-3-oxo-4-hexenoyl-CoA in the cytosol. 3-hydroxy-5-methylhex-4-enoyl-CoA:NAD+ oxidoreductase (EC 1.1.1.35), encoded by NP_415913.1 and (NP_416843.1 or NP_418288.1). KEGG R08094; MetaNetX MNXR111673.
- NAD + (S)-3-Hydroxyoctadecanoyl-CoA -> H+ + NADH + 3-Oxostearoyl-CoA in the cytosol. 3-hydroxyacyl-CoA dehydrogenase (3-oxooctadecanoyl-CoA) (EC 1.1.1.35), encoded by NP_415913.1 and (NP_416843.1 or NP_418288.1).
- NAD + (2R)-3-hydroxy-2-methylpropanoate <-> H+ + NADH + (2S)-2-methyl-3-oxopropanoate in the cytosol. 3-Hydroxy-2-methylpropanoate:NAD+ oxidoreductase (EC 1.1.1.35), encoded by NP_415913.1 and (NP_416843.1 or NP_418288.1).
- H+ + CO2 + Acetyl-CoA + 2 Reducedferredoxin <-> Pyruvate + CoA + 2 Oxidizedferredoxin in the cytosol. pyruvate ferredoxin oxidoreductase (EC 1.2.7.1), no gene assigned.
- 2 H+ + Pyruvate + CoA + FMN -> CO2 + Acetyl-CoA + FMNH2 in the cytosol. PDH2 (EC 1.2.7.1, 1.2.7.2), no gene assigned.
- CoA + 2-Oxobutyrate + 2 Oxidizedferredoxin -> H+ + CO2 + Propionyl-CoA + 2 Reducedferredoxin in the cytosol. 2-oxobutanoate:ferredoxin 2-oxidoreductase (CoA-propionylating) (EC 1.2.7.1, 1.2.7.2), no gene assigned.

Genes: NP_415915.1, NP_416728.1, NP_416844.1, NP_417321.2, YP_026272.1, NP_415913.1, NP_416843.1, NP_418288.1, NP_415911.1, NP_415912.1